One subsystem of S18_minglc_871_04-11-2021 (andreas-wagner-uzh/community-assembly-2022), a genome-scale metabolic model of an organism or community that the file does not name: 5 reactions.
The model file names no subsystems; reactions are grouped by the subsystem or pathway that their identifiers have in BiGG, VMH, KEGG or MetaCyc, so a group may be only a fragment of its pathway.

1. 3-Phospho-D-glycerate 1,2-phosphomutase
   H2O + DPG <-> Phosphate + 3pg  (cytosol)

2. 1,6-Diphosphofructose aldolase
   1,6-di-O-phosphonato-beta-D-fructofuranose <-> Glycerone-phosphate + Glyceraldehyde3-phosphate  (cytosol)

3. (S)-Lactate:NAD+ oxidoreductase
   NAD + lac-L <-> NADH + Pyruvate + H+  (cytosol)

4. D-Glyceraldehyde-3-phosphate:NADP+ oxidoreductase(phosphorylating)
   NADPH + H+ + 1,3-Bisphospho-D-glycerate -> NADP + Phosphate + Glyceraldehyde3-phosphate  (cytosol)

5. D-fructose 1,6-diphosphatase
   H2O + 1,6-di-O-phosphonato-beta-D-fructofuranose -> Phosphate + 6-O-phosphonato-beta-D-fructofuranose  (cytosol)

Subsystem: Glycolysis / Gluconeogenesis